Generated by homology with MetaCyc database (JunGeng/Microbiota-D3): folate transformations I
Organism: Bifidobacterium catenulatum DSM 16992 = JCM 1194 = LMG 11043
5 reactions and 4 genes.

reaction | equation | compartment | EC | gene rule | PMID
GLYOHMETRANS-RXN: serine hydroxymethyltransferase;5,10-methylenetetrahydrofolate:glycine hydroxymethyltransferase | L-serine + H4PteGlun <-> glycine + (-)CH2H4folate + H2O | system | 2.1.2.1 | glyA | -
1.5.1.20-RXN: 5,10-methylenetetrahydrofolate reductase;methylene tetrahydrofolate reductase | (-)CH2H4folate + NADH + H+ -> 5-METHYL-THF-GLU-N + NAD+ | system | 1.5.1.20 | metF | -
METHYLENETHFDEHYDROG-NADP-RXN: NADP-dependent methylene tetrahydrofolate dehydrogenase;NADP+-dependent methylenetetrahydrofolate dehydrogenase;NADP-dependent methylenetetrahydrofolate dehydrogenase;5,10-methylenetetrahydrofolate:NADP+ oxidoreductase | (-)CH2H4folate + NADP+ <-> 5-10-METHENYL-THF-GLU-N + NADPH | system | 1.5.1.5 | BBCT_RS03570 | -
METHENYLTHFCYCLOHYDRO-RXN: methenyl tetrahydrofolate cyclohydrolase;methenyltetrahydrofolate cyclohydrolase;5,10-methenyltetrahydrofolate 5-hydrolase (decyclizing);5,10-methenyl-tetrahydropteroyl-[gamma-Glu] 5-hydrolase (decyclizing) | 5-10-METHENYL-THF-GLU-N + H2O <-> FORMYL-THF-GLU-N + H+ | system | 3.5.4.9 | BBCT_RS03570 | -
FORMATETHFLIG-RXN: formate--tetrahydrofolate ligase;formate:tetrahydrofolate ligase;formyltetrahydrofolate synthetase;formate:tetrahydropteroylpolyglutamate ligase;formate-tetrahydrofolate ligase | ATP + formate + H4PteGlun <-> ADP + FORMYL-THF-GLU-N + phosphate | system | 6.3.4.3 | BBCT_RS00765 | -

Genes: glyA, BBCT_RS00765, metF, BBCT_RS03570